Galactose metabolism in an organism or community that the file does not name
Subsystem of CL_bin_27_pep (JianfengLiu1/Biohydrogen_GEMs_iMeta), a genome-scale metabolic model of an organism or community that the file does not name. It holds 3 reactions and 2 genes.
The model file names no subsystems; reactions are grouped by the subsystem or pathway that their identifiers have in BiGG, VMH, KEGG or MetaCyc, so a group may be only a fragment of its pathway.

- CTP + D-Tagatose 6-phosphate => CDP + H+ + D-Tagatose 1,6-biphosphate in the cytosol. CT6PT, encoded by CL_bin_27_GM000298.
- Beta D-Galactose => D-Galactose in the cytosol. Aldose 1-epimerase (galactose) (EC 5.1.3.3), encoded by CL_bin_27_GM000892.
- D-Tagatose 6-phosphate + UTP => H+ + D-Tagatose 1,6-biphosphate + UDP in the cytosol. UT6PT, encoded by CL_bin_27_GM000298.

Genes: CL_bin_27_GM000298, CL_bin_27_GM000892